Lactobacillus diolivorans DSM 14421 (Tjmoutinho/Lactobacillus): Inositol phosphate metabolism
Organism: Lentilactobacillus diolivorans DSM 14421
4 reactions and 3 genes.
The model file names no subsystems; reactions are grouped by the subsystem or pathway that their identifiers have in BiGG, VMH, KEGG or MetaCyc, so a group may be only a fragment of its pathway.

1. 1D-myo-Inositol 1-phosphate phosphohydrolase, EC 3.1.3.25
   H2O + Inositol 1-phosphate → Phosphate + L-Inositol  (cytosol)
   Genes: 1423739_._3_._peg_._3210

2. 1D-myo-Inositol 4-phosphate phosphohydrolase, EC 3.1.3.25
   H2O + Inositol 4-phosphate → Phosphate + L-Inositol  (cytosol)
   Genes: 1423739_._3_._peg_._3210

3. 2,4,6/3,5-Pentahydroxycyclohexanone hydro-lyase, EC 4.2.1.44
   2-Inosose → H2O + DKDI  (cytosol)
   Genes: 1423739_._3_._peg_._2687

4. 3D-(3,5/4)-Trihydroxycyclohexane-1,2-dione acylhydrolase (decyclizing), EC 3.7.1.-, 3.7.1.22
   H2O + DKDI → H+ + 5-Deoxy glucuronic acid  (cytosol)
   Genes: 1423739_._3_._peg_._2026

Genes: 1423739_._3_._peg_._3210, 1423739_._3_._peg_._2687, 1423739_._3_._peg_._2026